Propanoate metabolism in Latilactobacillus curvatus
Subsystem of Latilactobacillus_curvatus_ELA204092_testmultiplegenomes (TheMEMOLab/SalmonMicrobialGenomeAtlas_SMGA), a genome-scale metabolic model of Latilactobacillus curvatus. It holds 4 reactions and 6 genes.
The model file names no subsystems; reactions are grouped by the subsystem or pathway that their identifiers have in BiGG, VMH, KEGG or MetaCyc, so a group may be only a fragment of its pathway.

- Dihydroxyacetone phosphate → Phosphate + Methylglyoxal in the cytosol. glycerone phosphate phosphate lyase methylglyoxal forming (EC 4.2.3.3), encoded by Latilactobacillus_curvatus_ELA204092__testmultiplegenomes.RAST.CDS.501.
- H+ + NADH + Propanal ⇌ NAD+ + 1-Propanol in the cytosol. Propane 1 3 diol NAD plus 1 oxidoreductase (EC 1.1.1.1, 1.1.1.202), encoded by Latilactobacillus_curvatus_ELA204092__testmultiplegenomes.RAST.CDS.191 or Latilactobacillus_curvatus_ELA204092__testmultiplegenomes.RAST.CDS.337 or Latilactobacillus_curvatus_ELA204092__testmultiplegenomes.RAST.CDS.460.
- CoA + 2-Oxobutanoate ⇌ Formate + Propanoyl-CoA in the cytosol. propanoyl CoA formate C propanoyltransferase (EC 2.3.1.-, 2.3.1.54), encoded by Latilactobacillus_curvatus_ELA204092__testmultiplegenomes.RAST.CDS.242.
- Phosphate + Propanoyl-CoA ⇌ CoA + Propanoyl phosphate in the cytosol. propanoyl CoA phosphate propanoyltransferase (EC 2.3.1.-, 2.3.1.222, 2.3.1.8), encoded by Latilactobacillus_curvatus_ELA204092__testmultiplegenomes.RAST.CDS.1291.